Glycine, serine, alanine, and threonine metabolism in Bifidobacterium breve NCFB 2258
Subsystem of AGORA2 Bifidobacterium breve NCFB 2258, a genome-scale metabolic model of Bifidobacterium breve NCFB 2258, version 2.01. It holds 13 reactions and 13 genes.

1. aspartate kinase, irreversible (ASPKi)
   L-aspartate + ATP → 4-Phospho-L-aspartate + ADP  (cytosol)
   Genes: B2258_RS00660 or B2258_RS00655

2. aspartate-semialdehyde dehydrogenase (ASAD), EC 1.2.1.11
   L-Aspartate 4-semialdehyde + NADP+ + phosphate ⇌ 4-Phospho-L-aspartate + H+ + NADPH  (cytosol)
   Genes: B2258_RS00665
   MetaNetX MNXR832

3. glycine cleavage complex (GCCb), EC 2.1.2.10
   S-Aminomethyldihydrolipoylprotein + 5,6,7,8-Tetrahydrofolate → Dihydrolipolprotein + 5,10-Methylenetetrahydrofolate + Ammonium  (cytosol)
   Genes: B2258_RS02160 and unknown gene
   MetaNetX MNXR82977

4. glycine-cleavage complex (GCCc), EC 1.8.1.4
   Dihydrolipolprotein + NAD+ → H+ + Lipoylprotein + NADH  (cytosol)
   Genes: (unknown gene and B2258_RS02160) or (B2258_RS02160 and unknown genes
   MetaNetX MNXR2572

5. homoserine dehydrogenase (NADH) (HSDx), EC 1.1.1.3
   L-homoserine + NAD+ ⇌ L-Aspartate 4-semialdehyde + H+ + NADH  (cytosol)
   Genes: B2258_RS08925
   MetaNetX MNXR3044

6. homoserine dehydrogenase (NADPH) (HSDy), EC 1.1.1.3
   L-homoserine + NADP+ ⇌ L-Aspartate 4-semialdehyde + H+ + NADPH  (cytosol)
   Genes: B2258_RS08925
   MetaNetX MNXR3045

7. homoserine kinase (HSK), EC 2.7.1.39
   ATP + L-homoserine → ADP + H+ + O-phosphonato-L-homoserine(2-)  (cytosol)
   Genes: B2258_RS08920
   Rhea 13988; KEGG R01771; MetaNetX MNXR100737

8. Threonine Synthase (THRS), EC 4.2.3.1
   H2O + O-phosphonato-L-homoserine(2-) → phosphate + L-threonine  (cytosol)
   Genes: B2258_RS03425
   KEGG R01466; MetaNetX MNXR104846

9. Threonine aldolase (THRAi)
   L-threonine → Acetaldehyde + Glycine  (cytosol)
   Genes: B2258_RS02795

10. L-Threonine Deaminase (THRD_L), EC 4.3.1.19
   L-threonine → 2-Oxobutanoate + Ammonium  (cytosol)
   Genes: B2258_RS09425
   KEGG R00996; MetaNetX MNXR104714

11. 3-Phospho-D-glycerateNAD+ 2-oxidoreductase (PGCDr), EC 1.1.1.95
   3-Phospho-D-glycerate + NAD+ ⇌ 3-phosphonatooxypyruvate(3-) + H+ + NADH  (cytosol)
   Genes: B2258_RS06230 or B2258_RS06560
   MetaNetX MNXR4184

12. Phosphoserine Transaminase (PSERT), EC 2.6.1.52
   3-phosphonatooxypyruvate(3-) + L-glutamate → 2-Oxoglutarate + O-Phospho-L-serine  (cytosol)
   Genes: B2258_RS07940
   Rhea 14332; KEGG R04173; MetaNetX MNXR103225

13. Phosphoserine Phosphatase (L-Serine) (PSP_L), EC 3.1.3.3
   H2O + O-Phospho-L-serine → phosphate + L-serine  (cytosol)
   Genes: B2258_RS06870
   Rhea 21211; KEGG R00582; MetaNetX MNXR103260

Genes: B2258_RS00665, B2258_RS00660, B2258_RS00655, B2258_RS02160, B2258_RS08925, B2258_RS08920, B2258_RS06230, B2258_RS06560, B2258_RS07940, B2258_RS06870, B2258_RS02795, B2258_RS09425, B2258_RS03425